One subsystem of Lactobacillus salivarius strain L28 (Tjmoutinho/Lactobacillus), a genome-scale metabolic model of Ligilactobacillus salivarius: 39 reactions and 34 genes.
The model file names no subsystems; reactions are grouped by the subsystem or pathway that their identifiers have in BiGG, VMH, KEGG or MetaCyc, so a group may be only a fragment of its pathway.

- ATP + CMP + H+ ⇌ ADP + CDP in the cytosol. ATP:CMP phosphotransferase (EC 2.7.4.14, 2.7.4.25), encoded by 1624__SBML_DOTRSBML_DOT__peg_._1556.
- CDP + trdrd → H2O + dCDP + trdox in the cytosol. 2'-Deoxycytidine diphosphate:oxidized-thioredoxin 2'-oxidoreductase (EC 1.17.4.1), encoded by 1624__SBML_DOTRSBML_DOT__peg_._736 and 1624__SBML_DOTRSBML_DOT__peg_._737 and 1624__SBML_DOTRSBML_DOT__peg_._738.
- ATP + dCDP ⇌ ADP + dCTP in the cytosol. ATP:dCDP phosphotransferase (EC 2.7.4.6), encoded by 1624__SBML_DOTRSBML_DOT__peg_._469.
- ATP + H+ + dCMP ⇌ ADP + dCDP in the cytosol. ATP:dCMP phosphotransferase (EC 2.7.4.14, 2.7.4.25), encoded by 1624__SBML_DOTRSBML_DOT__peg_._1556.
- NADPH + H+ + trdox ⇌ NADP + trdrd in the cytosol. NADPH:oxidized-thioredoxin oxidoreductase (EC 1.6.4.5, 1.8.1.9), encoded by 1624__SBML_DOTRSBML_DOT__peg_._1235 or 1624__SBML_DOTRSBML_DOT__peg_._1434.
- CTP + trdrd → H2O + dCTP + trdox in the cytosol. 2'-Deoxyuridine 5'-triphosphate:oxydized-thioredoxin 2'-oxidoreductase (EC 1.17.4.2), encoded by 1624__SBML_DOTRSBML_DOT__peg_._1802.
- UTP + trdrd → H2O + dUTP + trdox in the cytosol. 2'-Deoxyuridine 5'-triphosphate:oxydized-thioredoxin 2'-oxidoreductase (EC 1.17.4.2), encoded by 1624__SBML_DOTRSBML_DOT__peg_._1802.
- ATP + dUDP ⇌ ADP + dUTP in the cytosol. ATP:dUDP phosphotransferase (EC 2.7.4.6), encoded by 1624__SBML_DOTRSBML_DOT__peg_._469.
- H2O + dUTP → PPi + 2 H+ + dUMP in the cytosol. dUTP nucleotidohydrolase (EC 3.6.1.19, 3.6.1.23), encoded by 1624__SBML_DOTRSBML_DOT__peg_._755.
- ATP + Deoxyuridine ⇌ ADP + H+ + dUMP in the cytosol. ATP:deoxyuridine 5'-phosphotransferase (EC 2.7.1.21), encoded by 1624__SBML_DOTRSBML_DOT__peg_._145.
- ATP + H+ + dUMP ⇌ ADP + dUDP in the cytosol. ATP:dUMP phosphotransferase (EC 2.7.4.4, 2.7.4.9), encoded by 1624__SBML_DOTRSBML_DOT__peg_._832.
- 5-10-Methylenetetrahydrofolate + dUMP → dTMP + Dihydrofolate in the cytosol. 5,10-Methylenetetrahydrofolate:dUMP C-methyltransferase (EC 2.1.1.45), encoded by 1624__SBML_DOTRSBML_DOT__peg_._374.
- ATP + Thymidine ⇌ ADP + H+ + dTMP in the cytosol. ATP:thymidine 5'-phosphotransferase (EC 2.7.1.21), encoded by 1624__SBML_DOTRSBML_DOT__peg_._145.
- ATP + H+ + dTMP ⇌ ADP + dTDP in the cytosol. ATP:dTMP phosphotransferase (EC 2.7.4.12, 2.7.4.13, 2.7.4.9), encoded by 1624__SBML_DOTRSBML_DOT__peg_._728.
- ATP + dTDP ⇌ ADP + TTP in the cytosol. ATP:dTDP phosphotransferase (EC 2.7.4.6), encoded by 1624__SBML_DOTRSBML_DOT__peg_._469.
- UDP + trdrd → H2O + dUDP + trdox in the cytosol. 2'-Deoxyuridine 5'-diphosphate:oxidized-thioredoxin 2'-oxidoreductase (EC 1.17.4.1), encoded by 1624__SBML_DOTRSBML_DOT__peg_._736 and 1624__SBML_DOTRSBML_DOT__peg_._737 and 1624__SBML_DOTRSBML_DOT__peg_._738.
- ATP + CDP ⇌ ADP + CTP in the cytosol. ATP:CDP phosphotransferase (EC 2.7.4.6), encoded by 1624__SBML_DOTRSBML_DOT__peg_._469.
- ATP + NH3 + UTP ⇌ ADP + Phosphate + CTP + 2 H+ in the cytosol. UTP:ammonia ligase(ADP-forming) (EC 6.3.4.2), encoded by 1624__SBML_DOTRSBML_DOT__peg_._217 or 1624__SBML_DOTRSBML_DOT__peg_._121.
- H2O + H+ + dCMP → NH3 + dUMP in the cytosol. dCMP aminohydrolase (EC 3.5.4.12), encoded by 1624__SBML_DOTRSBML_DOT__peg_._872.
- PRPP + Orotate → PPi + H+ + Orotidylic acid in the cytosol. Orotidine-5'-phosphate:diphosphate phospho-alpha-D-ribosyl-transferase (EC 2.4.2.10), encoded by 1624__SBML_DOTRSBML_DOT__peg_._1481 or 1624__SBML_DOTRSBML_DOT__peg_._884.
- H+ + Orotidylic acid → CO2 + UMP in the cytosol. orotidine-5'-phosphate carboxy-lyase (UMP-forming) (EC 4.1.1.23), encoded by 1624__SBML_DOTRSBML_DOT__peg_._1480.
- GTP + Uridine ⇌ GDP + H+ + UMP in the cytosol. GTP:uridine 5'-phosphotransferase (EC 2.7.1.48), encoded by 1624__SBML_DOTRSBML_DOT__peg_._1464.
- ATP + H+ + UMP ⇌ ADP + UDP in the cytosol. ATP:UMP phosphotransferase (EC 2.7.4.14, 2.7.4.22, 2.7.4.4), encoded by 1624__SBML_DOTRSBML_DOT__peg_._1168 or 1624__SBML_DOTRSBML_DOT__peg_._832.
- ATP + Uridine ⇌ ADP + H+ + UMP in the cytosol. ATP:uridine 5'-phosphotransferase (EC 2.7.1.48), encoded by 1624__SBML_DOTRSBML_DOT__peg_._1464.
- ITP + Uridine ⇌ H+ + IDP + UMP in the cytosol. ITP:uridine 5'-phosphotransferase (EC 2.7.1.48), encoded by 1624__SBML_DOTRSBML_DOT__peg_._1464.
- ITP + Cytidine ⇌ CMP + H+ + IDP in the cytosol. ITP:cytidine 5'-phosphotransferase (EC 2.7.1.48), encoded by 1624__SBML_DOTRSBML_DOT__peg_._1556.
- H2O + S-Dihydroorotate ⇌ H+ + N-Carbamoyl-L-aspartate in the cytosol. (S)-Dihydroorotate amidohydrolase (EC 3.5.2.3), encoded by 1624__SBML_DOTRSBML_DOT__peg_._72.
- GTP + Cytidine ⇌ GDP + CMP + H+ in the cytosol. GTP:cytidine 5'-phosphotransferase (EC 2.7.1.-, 2.7.1.48), encoded by 1624__SBML_DOTRSBML_DOT__peg_._1464.
- H2O + 2 ATP + L-Glutamine + H2CO3 → 2 ADP + Phosphate + L-Glutamate + 2 H+ + Carbamoylphosphate in the cytosol. hydrogen-carbonate:L-glutamine amido-ligase (ADP-forming, carbamate-phosphorylating) (EC 6.3.5.5), encoded by (1624__SBML_DOTRSBML_DOT__peg_._1478 or 1624__SBML_DOTRSBML_DOT__peg_._73) and (1624__SBML_DOTRSBML_DOT__peg_._1479 or 1624__SBML_DOTRSBML_DOT__peg_._74).
- L-Aspartate + Carbamoylphosphate → Phosphate + H+ + N-Carbamoyl-L-aspartate in the cytosol. Carbamoyl-phosphate:L-aspartate carbamoyltransferase (EC 2.1.3.2), encoded by 1624__SBML_DOTRSBML_DOT__peg_._71.
- ATP + Cytidine ⇌ ADP + CMP + H+ in the cytosol. ATP:cytidine 5'-phosphotransferase (EC 2.7.1.-, 2.7.1.213, 2.7.1.48), encoded by 1624__SBML_DOTRSBML_DOT__peg_._1464.
- H2O + H+ + Deoxycytidine → NH3 + Deoxyuridine in the cytosol. Deoxycytidine aminohydrolase (EC 3.5.4.14, 3.5.4.5), encoded by 1624__SBML_DOTRSBML_DOT__peg_._1767.
- H2O + H+ + Cytidine → NH3 + Uridine in the cytosol. Cytidine aminohydrolase (EC 3.5.4.5), encoded by 1624__SBML_DOTRSBML_DOT__peg_._1767.
- Phosphate + Uridine ⇌ Uracil + Ribose 1-phosphate in the cytosol. Uridine:phosphate alpha-D-ribosyltransferase (EC 2.4.2.2, 2.4.2.3), encoded by 1624__SBML_DOTRSBML_DOT__peg_._197.
- Uracil + ribose-5-phosphate → H2O + Pseudouridine 5'-phosphate in the cytosol. uracil hydro-lyase (adding D-ribose 5-phosphate;pseudouridine-5'-phosphate-forming) (EC 3.2.-.-, 4.2.1.70), encoded by 1624__SBML_DOTRSBML_DOT__peg_._1051 and 1624__SBML_DOTRSBML_DOT__peg_._1475 and 1624__SBML_DOTRSBML_DOT__peg_._909.
- Uracil + PRPP → PPi + H+ + UMP in the cytosol. UMP:diphosphate phospho-alpha-D-ribosyltransferase (EC 2.4.2.9), encoded by 1624__SBML_DOTRSBML_DOT__peg_._141 and 1624__SBML_DOTRSBML_DOT__peg_._1476.
- ATP + UDP ⇌ ADP + UTP in the cytosol. ATP:UDP phosphotransferase (EC 2.7.4.6), encoded by 1624__SBML_DOTRSBML_DOT__peg_._469.
- H2O + ATP + L-Glutamine + UTP → ADP + Phosphate + L-Glutamate + CTP + 2 H+ in the cytosol. UTP:L-glutamine amido-ligase (ADP-forming) (EC 6.3.4.2), encoded by 1624__SBML_DOTRSBML_DOT__peg_._217 or 1624__SBML_DOTRSBML_DOT__peg_._121.
- UTP + Cytidine ⇌ UDP + CMP + H+ in the cytosol. UTP:cytidine 5'-phosphotransferase (EC 2.7.1.48), encoded by 1624__SBML_DOTRSBML_DOT__peg_._1464.

Genes: 1624__SBML_DOTRSBML_DOT__peg_._1556, 1624__SBML_DOTRSBML_DOT__peg_._469, 1624__SBML_DOTRSBML_DOT__peg_._1802, 1624__SBML_DOTRSBML_DOT__peg_._1480, 1624__SBML_DOTRSBML_DOT__peg_._872, 1624__SBML_DOTRSBML_DOT__peg_._1481, 1624__SBML_DOTRSBML_DOT__peg_._884, 1624__SBML_DOTRSBML_DOT__peg_._72, 1624__SBML_DOTRSBML_DOT__peg_._1464, 1624__SBML_DOTRSBML_DOT__peg_._145, 1624__SBML_DOTRSBML_DOT__peg_._1051, 1624__SBML_DOTRSBML_DOT__peg_._1475, 1624__SBML_DOTRSBML_DOT__peg_._909, 1624__SBML_DOTRSBML_DOT__peg_._141, 1624__SBML_DOTRSBML_DOT__peg_._1476, 1624__SBML_DOTRSBML_DOT__peg_._217, 1624__SBML_DOTRSBML_DOT__peg_._121, 1624__SBML_DOTRSBML_DOT__peg_._71, 1624__SBML_DOTRSBML_DOT__peg_._1478, 1624__SBML_DOTRSBML_DOT__peg_._73, 1624__SBML_DOTRSBML_DOT__peg_._1479, 1624__SBML_DOTRSBML_DOT__peg_._74, 1624__SBML_DOTRSBML_DOT__peg_._197, 1624__SBML_DOTRSBML_DOT__peg_._832, 1624__SBML_DOTRSBML_DOT__peg_._1767, 1624__SBML_DOTRSBML_DOT__peg_._736, 1624__SBML_DOTRSBML_DOT__peg_._737, 1624__SBML_DOTRSBML_DOT__peg_._738, 1624__SBML_DOTRSBML_DOT__peg_._1168, 1624__SBML_DOTRSBML_DOT__peg_._755, 1624__SBML_DOTRSBML_DOT__peg_._728, 1624__SBML_DOTRSBML_DOT__peg_._1235, 1624__SBML_DOTRSBML_DOT__peg_._1434, 1624__SBML_DOTRSBML_DOT__peg_._374

Subsystem: Pyrimidine metabolism